superpathway of adenosylcobalamin salvage from cobinamide I in an organism or community that the file does not name
Subsystem of output_orthofinder_from_ec042 (PaulineGHG/aucomana), a genome-scale metabolic model of an organism or community that the file does not name. It holds 5 reactions and 4 genes.

1. bifunctional adenosylcobalamin biosynthesis protein [includes adenosylcobinamide kinase; adenosylcobinamide-phosphate guanylyltransferase] (COBINAMIDEKIN-RXN)
   adenosylcobinamide + ATP -> H+ + adenosyl-cobinamide phosphate + ADP  (cytosol)
   Genes: SF2061

2. bifunctional adenosylcobalamin biosynthesis protein [includes adenosylcobinamide kinase; adenosylcobinamide-phosphate guanylyltransferase] (COBINPGUANYLYLTRANS-RXN)
   H+ + adenosyl-cobinamide phosphate + GTP -> adenosylcobinamide-GDP + diphosphate  (cytosol)
   Genes: SF2061

3. cobalamin synthase (COBALAMIN5PSYN-RXN)
   adenosylcobinamide-GDP + α-ribazole 5'-phosphate -> adenosylcobalamin 5'-phosphate + GMP + H+  (cytosol)
   Genes: SF2060

4. alpha-ribazole phosphatase (RXN-8770)
   adenosylcobalamin 5'-phosphate + H2O -> adenosylcobalamin + phosphate  (cytosol)
   Genes: SF0643

5. Nicotinate-nucleotide--dimethylbenzimidazole phosphoribosyltransferase (DMBPPRIBOSYLTRANS-RXN)
   β-nicotinate D-ribonucleotide + 5,6-dimethylbenzimidazole -> α-ribazole 5'-phosphate + nicotinate + H+  (cytosol)
   Genes: SF2059

Genes: SF2060, SF2061, SF2059, SF0643